One subsystem of 1514105.0 (lanl/friendlyNets), a genome-scale metabolic model of Erysipelothrix larvae: 3 reactions and 3 genes.
The model file names no subsystems; reactions are grouped by the subsystem or pathway that their identifiers have in BiGG, VMH, KEGG or MetaCyc, so a group may be only a fragment of its pathway.

reaction | equation | compartment | EC | gene rule | PMID
UDP-N-acetylmuramate:L-alanine ligase (ADP-forming) | UDP-MurNAc + ATP + L-Alanine => UDP-N-acetylmuramoyl-L-alanine + ADP + Phosphate + H+ | cytosol | 6.3.2.8 | WP_232505399.1 | -
UDP-N-acetylmuramoyl-L-alanine:D-glutamate ligase(ADP-forming) | D-Glutamate + ATP + UDP-N-acetylmuramoyl-L-alanine => ADP + Phosphate + H+ + UDP-N-acetylmuramoyl-L-alanyl-D-glutamate | cytosol | 6.3.2.9 | WP_067631690.1 | -
glutamate racemase | L-Glutamate <=> D-Glutamate | cytosol | 5.1.1.3 | WP_067633059.1 | -

Subsystem: D-Glutamine and D-glutamate metabolism